Tryptophan metabolism in Clostridium difficile CD196
Subsystem of AGORA 1.03 Clostridium difficile CD196, a genome-scale metabolic model of Clostridium difficile CD196. It holds 6 reactions and 7 genes.

- 2 Acetyl-CoA <-> Acetoacetyl-CoA + CoA in the cytosol. Acetyl Coenzyme A C-Acetyltransferase (EC 2.3.1.9), encoded by 645462.11.peg.2923 or (645462.11.peg.985 or 645462.11.peg.2923 or 645462.11.peg.2672).
- chorismate + L-glutamine -> anthranilate + L-glutamate(1-) + H+ + pyruvate in the cytosol. anthranilate synthase (EC 4.1.3.27), encoded by 645462.11.peg.1099.
- 2-Oxoglutarate + L-tryptophan <-> L-glutamate(1-) + Indolepyruvate in the cytosol. tryptophan transaminase (EC 2.6.1.27), encoded by 645462.3.peg.1475 or 645462.3.peg.2466.
- chorismate + Ammonium -> anthranilate + H2O + H+ + pyruvate in the cytosol. anthranilate synthase 2 (EC 4.1.3.27), encoded by 645462.11.peg.1099.
- ATP [cytosol] + CoA [cytosol] + Isovalerate, 3-Methylbutanoate [cytosol] <-> ADP [cytosol] + Isovaleryl-CoA [cytosol] + phosphate [mitochondrion]. Isovaleryl-CoA synthetase (ADP-forming), encoded by 645462.3.peg.2161.
- H+ + NADH + L-tryptophan -> Indole-3-propionate + NAD+ + Ammonium in the cytosol. Tryptophan deamination, forming indole-3-propionate (hypothetical reaction), no gene assigned.

Genes: 645462.11.peg.2923, 645462.11.peg.985, 645462.11.peg.2672, 645462.11.peg.1099, 645462.3.peg.2161, 645462.3.peg.1475, 645462.3.peg.2466